The Consensus Genome-Scale Metabolic Model of Yeast (SysBioChalmers/overflow): Glycerolipid metabolism (part 8 of 8)
Organism: Saccharomyces cerevisiae S288C
691 reactions and 29 genes.

- 1.91319 prot_Q12043 [cytoplasm] + triglyceride (1-18:0, 2-18:1, 3-16:1) [lipid particle] + H2O [lipid particle] -> H+ [lipid particle] + palmitoleate [lipid particle] + diglyceride (1-18:0, 2-18:1) [lipid particle]. TAG lipase (1-18:0, 2-18:1, 3-16:1), lipid particle (EC 3.1.1.-, 3.1.1.3), encoded by TGL5 [YOR081C]. PMID 22345606.
- 2.31972 prot_P36165 [cytoplasm] + triglyceride (1-18:0, 2-18:1, 3-16:0) [lipid particle] + H2O [lipid particle] -> H+ [lipid particle] + palmitate [lipid particle] + diglyceride (1-18:0, 2-18:1) [lipid particle]. TAG lipase (1-18:0, 2-18:1, 3-16:0), lipid particle (EC 3.1.1.-, 3.1.1.3), encoded by TGL4 [YKR089C]. PMID 22345606.
- 1.66244 prot_P40308 [cytoplasm] + triglyceride (1-18:0, 2-18:1, 3-16:0) [lipid particle] + H2O [lipid particle] -> H+ [lipid particle] + palmitate [lipid particle] + diglyceride (1-18:0, 2-18:1) [lipid particle]. TAG lipase (1-18:0, 2-18:1, 3-16:0), lipid particle (EC 3.1.1.-, 3.1.1.3), encoded by TGL3 [YMR313C]. PMID 22345606.
- 1.91319 prot_Q12043 [cytoplasm] + triglyceride (1-18:0, 2-18:1, 3-16:0) [lipid particle] + H2O [lipid particle] -> H+ [lipid particle] + palmitate [lipid particle] + diglyceride (1-18:0, 2-18:1) [lipid particle]. TAG lipase (1-18:0, 2-18:1, 3-16:0), lipid particle (EC 3.1.1.-, 3.1.1.3), encoded by TGL5 [YOR081C]. PMID 22345606.
- 14.4055 prot_Q08650 [cytoplasm] + palmitoyl-CoA [lipid particle] + diglyceride (1-18:1, 2-16:1) [lipid particle] -> CoA [lipid particle] + triglyceride (1-18:1, 2-16:1, 3-16:0) [lipid particle]. diacylglycerol acyltransferase (1-18:1, 2-16:1, 3-16:0), lipid particle (EC 2.3.1.20, 2.3.1.22), encoded by DGA1 [YOR245C]. PMID 22345606.
- 0.977575 prot_P38139 [cytoplasm] + triglyceride (1-18:1, 2-16:1, 3-16:0) [lipid particle] + H2O [lipid particle] -> H+ [lipid particle] + palmitate [lipid particle] + diglyceride (1-18:1, 2-16:1) [lipid particle]. TAG lipase (1-18:1, 2-16:1, 3-16:0), lipid particle (EC 3.1.1.-, 3.1.1.3), encoded by LDH1 [YBR204C]. PMID 22345606.
- 14.4055 prot_Q08650 [cytoplasm] + palmitoleoyl-CoA(4-) [lipid particle] + diglyceride (1-18:1, 2-16:1) [lipid particle] -> CoA [lipid particle] + triglyceride (1-18:1, 2-16:1, 3-16:1) [lipid particle]. diacylglycerol acyltransferase (1-18:1, 2-16:1, 3-16:1), lipid particle (EC 2.3.1.20, 2.3.1.22), encoded by DGA1 [YOR245C]. PMID 22345606.
- 0.977575 prot_P38139 [cytoplasm] + triglyceride (1-18:1, 2-16:1, 3-16:1) [lipid particle] + H2O [lipid particle] -> H+ [lipid particle] + palmitoleate [lipid particle] + diglyceride (1-18:1, 2-16:1) [lipid particle]. TAG lipase (1-18:1, 2-16:1, 3-16:1), lipid particle (EC 3.1.1.-, 3.1.1.3), encoded by LDH1 [YBR204C]. PMID 22345606.
- 14.4055 prot_Q08650 [cytoplasm] + stearoyl-CoA [lipid particle] + diglyceride (1-18:1, 2-16:1) [lipid particle] -> CoA [lipid particle] + triglyceride (1-18:1, 2-16:1, 3-18:0) [lipid particle]. diacylglycerol acyltransferase (1-18:1, 2-16:1, 3-18:0), lipid particle (EC 2.3.1.20, 2.3.1.22), encoded by DGA1 [YOR245C]. PMID 22345606.
- 0.977575 prot_P38139 [cytoplasm] + triglyceride (1-18:1, 2-16:1, 3-18:0) [lipid particle] + H2O [lipid particle] -> H+ [lipid particle] + stearate [lipid particle] + diglyceride (1-18:1, 2-16:1) [lipid particle]. TAG lipase (1-18:1, 2-16:1, 3-18:0), lipid particle (EC 3.1.1.-, 3.1.1.3), encoded by LDH1 [YBR204C]. PMID 22345606.
- 14.4055 prot_Q08650 [cytoplasm] + oleoyl-CoA [lipid particle] + diglyceride (1-18:1, 2-16:1) [lipid particle] -> CoA [lipid particle] + triglyceride (1-18:1, 2-16:1, 3-18:1) [lipid particle]. diacylglycerol acyltransferase (1-18:1, 2-16:1, 3-18:1), lipid particle (EC 2.3.1.20, 2.3.1.22), encoded by DGA1 [YOR245C]. PMID 22345606.
- 0.977575 prot_P38139 [cytoplasm] + triglyceride (1-18:1, 2-16:1, 3-18:1) [lipid particle] + H2O [lipid particle] -> H+ [lipid particle] + oleate [lipid particle] + diglyceride (1-18:1, 2-16:1) [lipid particle]. TAG lipase (1-18:1, 2-16:1, 3-18:1), lipid particle (EC 3.1.1.-, 3.1.1.3), encoded by LDH1 [YBR204C]. PMID 22345606.
- 1.66244 prot_P40308 [cytoplasm] + diglyceride (1-18:1, 2-16:1) [lipid particle] + H2O [lipid particle] -> H+ [lipid particle] + palmitoleate [lipid particle] + 1-monoglyceride (18:1) [lipid particle]. DAG lipase (1-18:1, 2-16:1), lipid particle (EC 3.1.1.3), encoded by TGL3 [YMR313C]. PMID 22345606.
- 1.73309e-05 prot_P28321 [cytoplasm] + H2O [lipid particle] + 1-monoglyceride (18:1) [lipid particle] -> H+ [lipid particle] + oleate [lipid particle] + glycerol [lipid particle]. MAG lipase (1-18:1), lipid particle (EC 3.1.1.23), encoded by YJU3 [YKL094W]. PMID 22345606.
- 2.31972 prot_P36165 [cytoplasm] + triglyceride (1-18:1, 2-16:1, 3-18:1) [lipid particle] + H2O [lipid particle] -> H+ [lipid particle] + oleate [lipid particle] + diglyceride (1-18:1, 2-16:1) [lipid particle]. TAG lipase (1-18:1, 2-16:1, 3-18:1), lipid particle (EC 3.1.1.-, 3.1.1.3), encoded by TGL4 [YKR089C]. PMID 22345606.
- 1.66244 prot_P40308 [cytoplasm] + triglyceride (1-18:1, 2-16:1, 3-18:1) [lipid particle] + H2O [lipid particle] -> H+ [lipid particle] + oleate [lipid particle] + diglyceride (1-18:1, 2-16:1) [lipid particle]. TAG lipase (1-18:1, 2-16:1, 3-18:1), lipid particle (EC 3.1.1.-, 3.1.1.3), encoded by TGL3 [YMR313C]. PMID 22345606.
- 1.91319 prot_Q12043 [cytoplasm] + triglyceride (1-18:1, 2-16:1, 3-18:1) [lipid particle] + H2O [lipid particle] -> H+ [lipid particle] + oleate [lipid particle] + diglyceride (1-18:1, 2-16:1) [lipid particle]. TAG lipase (1-18:1, 2-16:1, 3-18:1), lipid particle (EC 3.1.1.-, 3.1.1.3), encoded by TGL5 [YOR081C]. PMID 22345606.
- 2.31972 prot_P36165 [cytoplasm] + triglyceride (1-18:1, 2-16:1, 3-18:0) [lipid particle] + H2O [lipid particle] -> H+ [lipid particle] + stearate [lipid particle] + diglyceride (1-18:1, 2-16:1) [lipid particle]. TAG lipase (1-18:1, 2-16:1, 3-18:0), lipid particle (EC 3.1.1.-, 3.1.1.3), encoded by TGL4 [YKR089C]. PMID 22345606.
- 1.66244 prot_P40308 [cytoplasm] + triglyceride (1-18:1, 2-16:1, 3-18:0) [lipid particle] + H2O [lipid particle] -> H+ [lipid particle] + stearate [lipid particle] + diglyceride (1-18:1, 2-16:1) [lipid particle]. TAG lipase (1-18:1, 2-16:1, 3-18:0), lipid particle (EC 3.1.1.-, 3.1.1.3), encoded by TGL3 [YMR313C]. PMID 22345606.
- 1.91319 prot_Q12043 [cytoplasm] + triglyceride (1-18:1, 2-16:1, 3-18:0) [lipid particle] + H2O [lipid particle] -> H+ [lipid particle] + stearate [lipid particle] + diglyceride (1-18:1, 2-16:1) [lipid particle]. TAG lipase (1-18:1, 2-16:1, 3-18:0), lipid particle (EC 3.1.1.-, 3.1.1.3), encoded by TGL5 [YOR081C]. PMID 22345606.
- 2.31972 prot_P36165 [cytoplasm] + triglyceride (1-18:1, 2-16:1, 3-16:1) [lipid particle] + H2O [lipid particle] -> H+ [lipid particle] + palmitoleate [lipid particle] + diglyceride (1-18:1, 2-16:1) [lipid particle]. TAG lipase (1-18:1, 2-16:1, 3-16:1), lipid particle (EC 3.1.1.-, 3.1.1.3), encoded by TGL4 [YKR089C]. PMID 22345606.
- 1.66244 prot_P40308 [cytoplasm] + triglyceride (1-18:1, 2-16:1, 3-16:1) [lipid particle] + H2O [lipid particle] -> H+ [lipid particle] + palmitoleate [lipid particle] + diglyceride (1-18:1, 2-16:1) [lipid particle]. TAG lipase (1-18:1, 2-16:1, 3-16:1), lipid particle (EC 3.1.1.-, 3.1.1.3), encoded by TGL3 [YMR313C]. PMID 22345606.
- 1.91319 prot_Q12043 [cytoplasm] + triglyceride (1-18:1, 2-16:1, 3-16:1) [lipid particle] + H2O [lipid particle] -> H+ [lipid particle] + palmitoleate [lipid particle] + diglyceride (1-18:1, 2-16:1) [lipid particle]. TAG lipase (1-18:1, 2-16:1, 3-16:1), lipid particle (EC 3.1.1.-, 3.1.1.3), encoded by TGL5 [YOR081C]. PMID 22345606.
- 2.31972 prot_P36165 [cytoplasm] + triglyceride (1-18:1, 2-16:1, 3-16:0) [lipid particle] + H2O [lipid particle] -> H+ [lipid particle] + palmitate [lipid particle] + diglyceride (1-18:1, 2-16:1) [lipid particle]. TAG lipase (1-18:1, 2-16:1, 3-16:0), lipid particle (EC 3.1.1.-, 3.1.1.3), encoded by TGL4 [YKR089C]. PMID 22345606.
- 1.66244 prot_P40308 [cytoplasm] + triglyceride (1-18:1, 2-16:1, 3-16:0) [lipid particle] + H2O [lipid particle] -> H+ [lipid particle] + palmitate [lipid particle] + diglyceride (1-18:1, 2-16:1) [lipid particle]. TAG lipase (1-18:1, 2-16:1, 3-16:0), lipid particle (EC 3.1.1.-, 3.1.1.3), encoded by TGL3 [YMR313C]. PMID 22345606.
- 1.91319 prot_Q12043 [cytoplasm] + triglyceride (1-18:1, 2-16:1, 3-16:0) [lipid particle] + H2O [lipid particle] -> H+ [lipid particle] + palmitate [lipid particle] + diglyceride (1-18:1, 2-16:1) [lipid particle]. TAG lipase (1-18:1, 2-16:1, 3-16:0), lipid particle (EC 3.1.1.-, 3.1.1.3), encoded by TGL5 [YOR081C]. PMID 22345606.
- 14.4055 prot_Q08650 [cytoplasm] + palmitoyl-CoA [lipid particle] + diglyceride (1-18:1, 2-18:1) [lipid particle] -> CoA [lipid particle] + triglyceride (1-18:1, 2-18:1, 3-16:0) [lipid particle]. diacylglycerol acyltransferase (1-18:1, 2-18:1, 3-16:0), lipid particle (EC 2.3.1.20, 2.3.1.22), encoded by DGA1 [YOR245C]. PMID 22345606.
- 0.977575 prot_P38139 [cytoplasm] + triglyceride (1-18:1, 2-18:1, 3-16:0) [lipid particle] + H2O [lipid particle] -> H+ [lipid particle] + palmitate [lipid particle] + diglyceride (1-18:1, 2-18:1) [lipid particle]. TAG lipase (1-18:1, 2-18:1, 3-16:0), lipid particle (EC 3.1.1.-, 3.1.1.3), encoded by LDH1 [YBR204C]. PMID 22345606.
- 14.4055 prot_Q08650 [cytoplasm] + palmitoleoyl-CoA(4-) [lipid particle] + diglyceride (1-18:1, 2-18:1) [lipid particle] -> CoA [lipid particle] + triglyceride (1-18:1, 2-18:1, 3-16:1) [lipid particle]. diacylglycerol acyltransferase (1-18:1, 2-18:1, 3-16:1), lipid particle (EC 2.3.1.20, 2.3.1.22), encoded by DGA1 [YOR245C]. PMID 22345606.
- 0.977575 prot_P38139 [cytoplasm] + triglyceride (1-18:1, 2-18:1, 3-16:1) [lipid particle] + H2O [lipid particle] -> H+ [lipid particle] + palmitoleate [lipid particle] + diglyceride (1-18:1, 2-18:1) [lipid particle]. TAG lipase (1-18:1, 2-18:1, 3-16:1), lipid particle (EC 3.1.1.-, 3.1.1.3), encoded by LDH1 [YBR204C]. PMID 22345606.
- 14.4055 prot_Q08650 [cytoplasm] + stearoyl-CoA [lipid particle] + diglyceride (1-18:1, 2-18:1) [lipid particle] -> CoA [lipid particle] + triglyceride (1-18:1, 2-18:1, 3-18:0) [lipid particle]. diacylglycerol acyltransferase (1-18:1, 2-18:1, 3-18:0), lipid particle (EC 2.3.1.20, 2.3.1.22), encoded by DGA1 [YOR245C]. PMID 22345606.
- 0.977575 prot_P38139 [cytoplasm] + triglyceride (1-18:1, 2-18:1, 3-18:0) [lipid particle] + H2O [lipid particle] -> H+ [lipid particle] + stearate [lipid particle] + diglyceride (1-18:1, 2-18:1) [lipid particle]. TAG lipase (1-18:1, 2-18:1, 3-18:0), lipid particle (EC 3.1.1.-, 3.1.1.3), encoded by LDH1 [YBR204C]. PMID 22345606.
- 14.4055 prot_Q08650 [cytoplasm] + oleoyl-CoA [lipid particle] + diglyceride (1-18:1, 2-18:1) [lipid particle] -> CoA [lipid particle] + triglyceride (1-18:1, 2-18:1, 3-18:1) [lipid particle]. diacylglycerol acyltransferase (1-18:1, 2-18:1, 3-18:1), lipid particle (EC 2.3.1.20, 2.3.1.22), encoded by DGA1 [YOR245C]. PMID 22345606.
- 0.977575 prot_P38139 [cytoplasm] + triglyceride (1-18:1, 2-18:1, 3-18:1) [lipid particle] + H2O [lipid particle] -> H+ [lipid particle] + oleate [lipid particle] + diglyceride (1-18:1, 2-18:1) [lipid particle]. TAG lipase (1-18:1, 2-18:1, 3-18:1), lipid particle (EC 3.1.1.-, 3.1.1.3), encoded by LDH1 [YBR204C]. PMID 22345606.
- 1.66244 prot_P40308 [cytoplasm] + diglyceride (1-18:1, 2-18:1) [lipid particle] + H2O [lipid particle] -> H+ [lipid particle] + oleate [lipid particle] + 1-monoglyceride (18:1) [lipid particle]. DAG lipase (1-18:1, 2-18:1), lipid particle (EC 3.1.1.3), encoded by TGL3 [YMR313C]. PMID 22345606.
- 2.31972 prot_P36165 [cytoplasm] + triglyceride (1-18:1, 2-18:1, 3-18:1) [lipid particle] + H2O [lipid particle] -> H+ [lipid particle] + oleate [lipid particle] + diglyceride (1-18:1, 2-18:1) [lipid particle]. TAG lipase (1-18:1, 2-18:1, 3-18:1), lipid particle (EC 3.1.1.-, 3.1.1.3), encoded by TGL4 [YKR089C]. PMID 22345606.
- 1.66244 prot_P40308 [cytoplasm] + triglyceride (1-18:1, 2-18:1, 3-18:1) [lipid particle] + H2O [lipid particle] -> H+ [lipid particle] + oleate [lipid particle] + diglyceride (1-18:1, 2-18:1) [lipid particle]. TAG lipase (1-18:1, 2-18:1, 3-18:1), lipid particle (EC 3.1.1.-, 3.1.1.3), encoded by TGL3 [YMR313C]. PMID 22345606.
- 1.91319 prot_Q12043 [cytoplasm] + triglyceride (1-18:1, 2-18:1, 3-18:1) [lipid particle] + H2O [lipid particle] -> H+ [lipid particle] + oleate [lipid particle] + diglyceride (1-18:1, 2-18:1) [lipid particle]. TAG lipase (1-18:1, 2-18:1, 3-18:1), lipid particle (EC 3.1.1.-, 3.1.1.3), encoded by TGL5 [YOR081C]. PMID 22345606.
- 2.31972 prot_P36165 [cytoplasm] + triglyceride (1-18:1, 2-18:1, 3-18:0) [lipid particle] + H2O [lipid particle] -> H+ [lipid particle] + stearate [lipid particle] + diglyceride (1-18:1, 2-18:1) [lipid particle]. TAG lipase (1-18:1, 2-18:1, 3-18:0), lipid particle (EC 3.1.1.-, 3.1.1.3), encoded by TGL4 [YKR089C]. PMID 22345606.
- 1.66244 prot_P40308 [cytoplasm] + triglyceride (1-18:1, 2-18:1, 3-18:0) [lipid particle] + H2O [lipid particle] -> H+ [lipid particle] + stearate [lipid particle] + diglyceride (1-18:1, 2-18:1) [lipid particle]. TAG lipase (1-18:1, 2-18:1, 3-18:0), lipid particle (EC 3.1.1.-, 3.1.1.3), encoded by TGL3 [YMR313C]. PMID 22345606.
- 1.91319 prot_Q12043 [cytoplasm] + triglyceride (1-18:1, 2-18:1, 3-18:0) [lipid particle] + H2O [lipid particle] -> H+ [lipid particle] + stearate [lipid particle] + diglyceride (1-18:1, 2-18:1) [lipid particle]. TAG lipase (1-18:1, 2-18:1, 3-18:0), lipid particle (EC 3.1.1.-, 3.1.1.3), encoded by TGL5 [YOR081C]. PMID 22345606.
- 2.31972 prot_P36165 [cytoplasm] + triglyceride (1-18:1, 2-18:1, 3-16:1) [lipid particle] + H2O [lipid particle] -> H+ [lipid particle] + palmitoleate [lipid particle] + diglyceride (1-18:1, 2-18:1) [lipid particle]. TAG lipase (1-18:1, 2-18:1, 3-16:1), lipid particle (EC 3.1.1.-, 3.1.1.3), encoded by TGL4 [YKR089C]. PMID 22345606.
- 1.66244 prot_P40308 [cytoplasm] + triglyceride (1-18:1, 2-18:1, 3-16:1) [lipid particle] + H2O [lipid particle] -> H+ [lipid particle] + palmitoleate [lipid particle] + diglyceride (1-18:1, 2-18:1) [lipid particle]. TAG lipase (1-18:1, 2-18:1, 3-16:1), lipid particle (EC 3.1.1.-, 3.1.1.3), encoded by TGL3 [YMR313C]. PMID 22345606.
- 1.91319 prot_Q12043 [cytoplasm] + triglyceride (1-18:1, 2-18:1, 3-16:1) [lipid particle] + H2O [lipid particle] -> H+ [lipid particle] + palmitoleate [lipid particle] + diglyceride (1-18:1, 2-18:1) [lipid particle]. TAG lipase (1-18:1, 2-18:1, 3-16:1), lipid particle (EC 3.1.1.-, 3.1.1.3), encoded by TGL5 [YOR081C]. PMID 22345606.
- 2.31972 prot_P36165 [cytoplasm] + triglyceride (1-18:1, 2-18:1, 3-16:0) [lipid particle] + H2O [lipid particle] -> H+ [lipid particle] + palmitate [lipid particle] + diglyceride (1-18:1, 2-18:1) [lipid particle]. TAG lipase (1-18:1, 2-18:1, 3-16:0), lipid particle (EC 3.1.1.-, 3.1.1.3), encoded by TGL4 [YKR089C]. PMID 22345606.
- 1.66244 prot_P40308 [cytoplasm] + triglyceride (1-18:1, 2-18:1, 3-16:0) [lipid particle] + H2O [lipid particle] -> H+ [lipid particle] + palmitate [lipid particle] + diglyceride (1-18:1, 2-18:1) [lipid particle]. TAG lipase (1-18:1, 2-18:1, 3-16:0), lipid particle (EC 3.1.1.-, 3.1.1.3), encoded by TGL3 [YMR313C]. PMID 22345606.
- 1.91319 prot_Q12043 [cytoplasm] + triglyceride (1-18:1, 2-18:1, 3-16:0) [lipid particle] + H2O [lipid particle] -> H+ [lipid particle] + palmitate [lipid particle] + diglyceride (1-18:1, 2-18:1) [lipid particle]. TAG lipase (1-18:1, 2-18:1, 3-16:0), lipid particle (EC 3.1.1.-, 3.1.1.3), encoded by TGL5 [YOR081C]. PMID 22345606.
- 0.0963013 prot_Q05521 [cytoplasm] + H2O [vacuolar membrane] + 1,2-diacylglycerol 3-diphosphate (1-16:0, 2-16:1) [vacuolar membrane] -> phosphatidate (1-16:0, 2-16:1) [vacuolar membrane] + phosphate [vacuolar membrane] + 2 H+ [vacuolar membrane]. DGPP phosphatase (1-16:0, 2-16:1), vacuolar membrane (EC 3.1.3.4, 3.1.3.81), encoded by DPP1 [YDR284C]. PMID 22345606. model.S(1658,1898) curated (PR #222)
- 13.5456 prot_standard [cytoplasm] + phosphatidate (1-16:0, 2-16:1) [vacuolar membrane] + H+ [vacuolar membrane] + ATP [vacuolar membrane] -> ADP [vacuolar membrane] + 1,2-diacylglycerol 3-diphosphate (1-16:0, 2-16:1) [vacuolar membrane]. PA kinase (1-16:0, 2-16:1), vacuolar membrane, no gene assigned. model.S(1658,2942) curated (PR #222)
- 13.5456 prot_standard [cytoplasm] + ADP [vacuolar membrane] + 1,2-diacylglycerol 3-diphosphate (1-16:0, 2-16:1) [vacuolar membrane] -> phosphatidate (1-16:0, 2-16:1) [vacuolar membrane] + H+ [vacuolar membrane] + ATP [vacuolar membrane]. PA kinase (1-16:0, 2-16:1), vacuolar membrane (reversible), no gene assigned. model.S(1658,2942) curated (PR #222)
- 0.0963013 prot_Q05521 [cytoplasm] + H2O [vacuolar membrane] + 1,2-diacylglycerol 3-diphosphate (1-16:1, 2-16:1) [vacuolar membrane] -> phosphate [vacuolar membrane] + phosphatidate (1-16:1, 2-16:1) [vacuolar membrane] + 2 H+ [vacuolar membrane]. DGPP phosphatase (1-16:1, 2-16:1), vacuolar membrane (EC 3.1.3.4, 3.1.3.81), encoded by DPP1 [YDR284C]. PMID 22345606. model.S(1658,1899) curated (PR #222)
- 13.5456 prot_standard [cytoplasm] + phosphatidate (1-16:1, 2-16:1) [vacuolar membrane] + H+ [vacuolar membrane] + ATP [vacuolar membrane] -> ADP [vacuolar membrane] + 1,2-diacylglycerol 3-diphosphate (1-16:1, 2-16:1) [vacuolar membrane]. PA kinase (1-16:1, 2-16:1), vacuolar membrane, no gene assigned. model.S(1658,2943) curated (PR #222)
- 13.5456 prot_standard [cytoplasm] + ADP [vacuolar membrane] + 1,2-diacylglycerol 3-diphosphate (1-16:1, 2-16:1) [vacuolar membrane] -> phosphatidate (1-16:1, 2-16:1) [vacuolar membrane] + H+ [vacuolar membrane] + ATP [vacuolar membrane]. PA kinase (1-16:1, 2-16:1), vacuolar membrane (reversible), no gene assigned. model.S(1658,2943) curated (PR #222)
- 0.0963013 prot_Q05521 [cytoplasm] + H2O [vacuolar membrane] + 1,2-diacylglycerol 3-diphosphate (1-18:0, 2-16:1) [vacuolar membrane] -> phosphate [vacuolar membrane] + phosphatidate (1-18:0, 2-16:1) [vacuolar membrane] + 2 H+ [vacuolar membrane]. DGPP phosphatase (1-18:0, 2-16:1), vacuolar membrane (EC 3.1.3.4, 3.1.3.81), encoded by DPP1 [YDR284C]. PMID 22345606. model.S(1658,1900) curated (PR #222)
- 13.5456 prot_standard [cytoplasm] + phosphatidate (1-18:0, 2-16:1) [vacuolar membrane] + H+ [vacuolar membrane] + ATP [vacuolar membrane] -> ADP [vacuolar membrane] + 1,2-diacylglycerol 3-diphosphate (1-18:0, 2-16:1) [vacuolar membrane]. PA kinase (1-18:0, 2-16:1), vacuolar membrane, no gene assigned. model.S(1658,2944) curated (PR #222)
- 13.5456 prot_standard [cytoplasm] + ADP [vacuolar membrane] + 1,2-diacylglycerol 3-diphosphate (1-18:0, 2-16:1) [vacuolar membrane] -> phosphatidate (1-18:0, 2-16:1) [vacuolar membrane] + H+ [vacuolar membrane] + ATP [vacuolar membrane]. PA kinase (1-18:0, 2-16:1), vacuolar membrane (reversible), no gene assigned. model.S(1658,2944) curated (PR #222)
- 0.0963013 prot_Q05521 [cytoplasm] + H2O [vacuolar membrane] + 1,2-diacylglycerol 3-diphosphate (1-18:1, 2-16:1) [vacuolar membrane] -> phosphate [vacuolar membrane] + phosphatidate (1-18:1, 2-16:1) [vacuolar membrane] + 2 H+ [vacuolar membrane]. DGPP phosphatase (1-18:1, 2-16:1), vacuolar membrane (EC 3.1.3.4, 3.1.3.81), encoded by DPP1 [YDR284C]. PMID 22345606. model.S(1658,1901) curated (PR #222)
- 13.5456 prot_standard [cytoplasm] + phosphatidate (1-18:1, 2-16:1) [vacuolar membrane] + H+ [vacuolar membrane] + ATP [vacuolar membrane] -> ADP [vacuolar membrane] + 1,2-diacylglycerol 3-diphosphate (1-18:1, 2-16:1) [vacuolar membrane]. PA kinase (1-18:1, 2-16:1), vacuolar membrane, no gene assigned. model.S(1658,2945) curated (PR #222)
- 13.5456 prot_standard [cytoplasm] + ADP [vacuolar membrane] + 1,2-diacylglycerol 3-diphosphate (1-18:1, 2-16:1) [vacuolar membrane] -> phosphatidate (1-18:1, 2-16:1) [vacuolar membrane] + H+ [vacuolar membrane] + ATP [vacuolar membrane]. PA kinase (1-18:1, 2-16:1), vacuolar membrane (reversible), no gene assigned. model.S(1658,2945) curated (PR #222)
- 0.0963013 prot_Q05521 [cytoplasm] + H2O [vacuolar membrane] + 1,2-diacylglycerol 3-diphosphate (1-16:0, 2-18:1) [vacuolar membrane] -> phosphate [vacuolar membrane] + phosphatidate (1-16:0, 2-18:1) [vacuolar membrane] + 2 H+ [vacuolar membrane]. DGPP phosphatase (1-16:0, 2-18:1), vacuolar membrane (EC 3.1.3.4, 3.1.3.81), encoded by DPP1 [YDR284C]. PMID 22345606. model.S(1658,1902) curated (PR #222)
- 13.5456 prot_standard [cytoplasm] + phosphatidate (1-16:0, 2-18:1) [vacuolar membrane] + H+ [vacuolar membrane] + ATP [vacuolar membrane] -> ADP [vacuolar membrane] + 1,2-diacylglycerol 3-diphosphate (1-16:0, 2-18:1) [vacuolar membrane]. PA kinase (1-16:0, 2-18:1), vacuolar membrane, no gene assigned. model.S(1658,2946) curated (PR #222)
- 13.5456 prot_standard [cytoplasm] + ADP [vacuolar membrane] + 1,2-diacylglycerol 3-diphosphate (1-16:0, 2-18:1) [vacuolar membrane] -> phosphatidate (1-16:0, 2-18:1) [vacuolar membrane] + H+ [vacuolar membrane] + ATP [vacuolar membrane]. PA kinase (1-16:0, 2-18:1), vacuolar membrane (reversible), no gene assigned. model.S(1658,2946) curated (PR #222)
- 0.0963013 prot_Q05521 [cytoplasm] + H2O [vacuolar membrane] + 1,2-diacylglycerol 3-diphosphate (1-16:1, 2-18:1) [vacuolar membrane] -> phosphate [vacuolar membrane] + phosphatidate (1-16:1, 2-18:1) [vacuolar membrane] + 2 H+ [vacuolar membrane]. DGPP phosphatase (1-16:1, 2-18:1), vacuolar membrane (EC 3.1.3.4, 3.1.3.81), encoded by DPP1 [YDR284C]. PMID 22345606. model.S(1658,1903) curated (PR #222)
- 13.5456 prot_standard [cytoplasm] + phosphatidate (1-16:1, 2-18:1) [vacuolar membrane] + H+ [vacuolar membrane] + ATP [vacuolar membrane] -> ADP [vacuolar membrane] + 1,2-diacylglycerol 3-diphosphate (1-16:1, 2-18:1) [vacuolar membrane]. PA kinase (1-16:1, 2-18:1), vacuolar membrane, no gene assigned. model.S(1658,2947) curated (PR #222)
- 13.5456 prot_standard [cytoplasm] + ADP [vacuolar membrane] + 1,2-diacylglycerol 3-diphosphate (1-16:1, 2-18:1) [vacuolar membrane] -> phosphatidate (1-16:1, 2-18:1) [vacuolar membrane] + H+ [vacuolar membrane] + ATP [vacuolar membrane]. PA kinase (1-16:1, 2-18:1), vacuolar membrane (reversible), no gene assigned. model.S(1658,2947) curated (PR #222)
- 0.0963013 prot_Q05521 [cytoplasm] + H2O [vacuolar membrane] + 1,2-diacylglycerol 3-diphosphate (1-18:0, 2-18:1) [vacuolar membrane] -> phosphate [vacuolar membrane] + phosphatidate (1-18:0, 2-18:1) [vacuolar membrane] + 2 H+ [vacuolar membrane]. DGPP phosphatase (1-18:0, 2-18:1), vacuolar membrane (EC 3.1.3.4, 3.1.3.81), encoded by DPP1 [YDR284C]. PMID 22345606. model.S(1658,1904) curated (PR #222)
- 13.5456 prot_standard [cytoplasm] + phosphatidate (1-18:0, 2-18:1) [vacuolar membrane] + H+ [vacuolar membrane] + ATP [vacuolar membrane] -> ADP [vacuolar membrane] + 1,2-diacylglycerol 3-diphosphate (1-18:0, 2-18:1) [vacuolar membrane]. PA kinase (1-18:0, 2-18:1), vacuolar membrane, no gene assigned. model.S(1658,2948) curated (PR #222)
- 13.5456 prot_standard [cytoplasm] + ADP [vacuolar membrane] + 1,2-diacylglycerol 3-diphosphate (1-18:0, 2-18:1) [vacuolar membrane] -> phosphatidate (1-18:0, 2-18:1) [vacuolar membrane] + H+ [vacuolar membrane] + ATP [vacuolar membrane]. PA kinase (1-18:0, 2-18:1), vacuolar membrane (reversible), no gene assigned. model.S(1658,2948) curated (PR #222)
- 0.0963013 prot_Q05521 [cytoplasm] + H2O [vacuolar membrane] + 1,2-diacylglycerol 3-diphosphate (1-18:1, 2-18:1) [vacuolar membrane] -> phosphate [vacuolar membrane] + phosphatidate (1-18:1, 2-18:1) [vacuolar membrane] + 2 H+ [vacuolar membrane]. DGPP phosphatase (1-18:1, 2-18:1), vacuolar membrane (EC 3.1.3.4, 3.1.3.81), encoded by DPP1 [YDR284C]. PMID 22345606. model.S(1658,1905) curated (PR #222)
- 13.5456 prot_standard [cytoplasm] + phosphatidate (1-18:1, 2-18:1) [vacuolar membrane] + H+ [vacuolar membrane] + ATP [vacuolar membrane] -> ADP [vacuolar membrane] + 1,2-diacylglycerol 3-diphosphate (1-18:1, 2-18:1) [vacuolar membrane]. PA kinase (1-18:1, 2-18:1), vacuolar membrane, no gene assigned. model.S(1658,2949) curated (PR #222)
- 13.5456 prot_standard [cytoplasm] + ADP [vacuolar membrane] + 1,2-diacylglycerol 3-diphosphate (1-18:1, 2-18:1) [vacuolar membrane] -> phosphatidate (1-18:1, 2-18:1) [vacuolar membrane] + H+ [vacuolar membrane] + ATP [vacuolar membrane]. PA kinase (1-18:1, 2-18:1), vacuolar membrane (reversible), no gene assigned. model.S(1658,2949) curated (PR #222)
- 0.0907612 prot_Q04396 [cytoplasm] + H2O [Golgi membrane] + 1,2-diacylglycerol 3-diphosphate (1-16:0, 2-16:1) [Golgi membrane] -> phosphatidate (1-16:0, 2-16:1) [Golgi membrane] + phosphate [Golgi membrane] + 2 H+ [Golgi membrane]. DGPP phosphatase (1-16:0, 2-16:1), Golgi membrane (EC 3.1.3.-, 3.1.3.4), encoded by LPP1 [YDR503C]. PMID 22345606. model.S(1640,1906) curated (PR #222)
- 13.5456 prot_standard [cytoplasm] + phosphatidate (1-16:0, 2-16:1) [Golgi membrane] + H+ [Golgi membrane] + ATP [Golgi membrane] -> ADP [Golgi membrane] + 1,2-diacylglycerol 3-diphosphate (1-16:0, 2-16:1) [Golgi membrane]. PA kinase (1-16:0, 2-16:1), Golgi membrane, no gene assigned. model.S(1640,2934) curated (PR #222)
- 13.5456 prot_standard [cytoplasm] + ADP [Golgi membrane] + 1,2-diacylglycerol 3-diphosphate (1-16:0, 2-16:1) [Golgi membrane] -> phosphatidate (1-16:0, 2-16:1) [Golgi membrane] + H+ [Golgi membrane] + ATP [Golgi membrane]. PA kinase (1-16:0, 2-16:1), Golgi membrane (reversible), no gene assigned. model.S(1640,2934) curated (PR #222)
- 0.0907612 prot_Q04396 [cytoplasm] + H2O [Golgi membrane] + 1,2-diacylglycerol 3-diphosphate (1-16:1, 2-16:1) [Golgi membrane] -> phosphate [Golgi membrane] + phosphatidate (1-16:1, 2-16:1) [Golgi membrane] + 2 H+ [Golgi membrane]. DGPP phosphatase (1-16:1, 2-16:1), Golgi membrane (EC 3.1.3.-, 3.1.3.4), encoded by LPP1 [YDR503C]. PMID 22345606. model.S(1640,1907) curated (PR #222)
- 13.5456 prot_standard [cytoplasm] + phosphatidate (1-16:1, 2-16:1) [Golgi membrane] + H+ [Golgi membrane] + ATP [Golgi membrane] -> ADP [Golgi membrane] + 1,2-diacylglycerol 3-diphosphate (1-16:1, 2-16:1) [Golgi membrane]. PA kinase (1-16:1, 2-16:1), Golgi membrane, no gene assigned. model.S(1640,2935) curated (PR #222)
- 13.5456 prot_standard [cytoplasm] + ADP [Golgi membrane] + 1,2-diacylglycerol 3-diphosphate (1-16:1, 2-16:1) [Golgi membrane] -> phosphatidate (1-16:1, 2-16:1) [Golgi membrane] + H+ [Golgi membrane] + ATP [Golgi membrane]. PA kinase (1-16:1, 2-16:1), Golgi membrane (reversible), no gene assigned. model.S(1640,2935) curated (PR #222)
- 0.0907612 prot_Q04396 [cytoplasm] + H2O [Golgi membrane] + 1,2-diacylglycerol 3-diphosphate (1-18:0, 2-16:1) [Golgi membrane] -> phosphate [Golgi membrane] + phosphatidate (1-18:0, 2-16:1) [Golgi membrane] + 2 H+ [Golgi membrane]. DGPP phosphatase (1-18:0, 2-16:1), Golgi membrane (EC 3.1.3.-, 3.1.3.4), encoded by LPP1 [YDR503C]. PMID 22345606. model.S(1640,1908) curated (PR #222)
- 13.5456 prot_standard [cytoplasm] + phosphatidate (1-18:0, 2-16:1) [Golgi membrane] + H+ [Golgi membrane] + ATP [Golgi membrane] -> ADP [Golgi membrane] + 1,2-diacylglycerol 3-diphosphate (1-18:0, 2-16:1) [Golgi membrane]. PA kinase (1-18:0, 2-16:1), Golgi membrane, no gene assigned. model.S(1640,2936) curated (PR #222)
- 13.5456 prot_standard [cytoplasm] + ADP [Golgi membrane] + 1,2-diacylglycerol 3-diphosphate (1-18:0, 2-16:1) [Golgi membrane] -> phosphatidate (1-18:0, 2-16:1) [Golgi membrane] + H+ [Golgi membrane] + ATP [Golgi membrane]. PA kinase (1-18:0, 2-16:1), Golgi membrane (reversible), no gene assigned. model.S(1640,2936) curated (PR #222)
- 0.0907612 prot_Q04396 [cytoplasm] + H2O [Golgi membrane] + 1,2-diacylglycerol 3-diphosphate (1-18:1, 2-16:1) [Golgi membrane] -> phosphate [Golgi membrane] + phosphatidate (1-18:1, 2-16:1) [Golgi membrane] + 2 H+ [Golgi membrane]. DGPP phosphatase (1-18:1, 2-16:1), Golgi membrane (EC 3.1.3.-, 3.1.3.4), encoded by LPP1 [YDR503C]. PMID 22345606. model.S(1640,1909) curated (PR #222)
- 13.5456 prot_standard [cytoplasm] + phosphatidate (1-18:1, 2-16:1) [Golgi membrane] + H+ [Golgi membrane] + ATP [Golgi membrane] -> ADP [Golgi membrane] + 1,2-diacylglycerol 3-diphosphate (1-18:1, 2-16:1) [Golgi membrane]. PA kinase (1-18:1, 2-16:1), Golgi membrane, no gene assigned. model.S(1640,2937) curated (PR #222)
- 13.5456 prot_standard [cytoplasm] + ADP [Golgi membrane] + 1,2-diacylglycerol 3-diphosphate (1-18:1, 2-16:1) [Golgi membrane] -> phosphatidate (1-18:1, 2-16:1) [Golgi membrane] + H+ [Golgi membrane] + ATP [Golgi membrane]. PA kinase (1-18:1, 2-16:1), Golgi membrane (reversible), no gene assigned. model.S(1640,2937) curated (PR #222)
- 0.0907612 prot_Q04396 [cytoplasm] + H2O [Golgi membrane] + 1,2-diacylglycerol 3-diphosphate (1-16:0, 2-18:1) [Golgi membrane] -> phosphate [Golgi membrane] + phosphatidate (1-16:0, 2-18:1) [Golgi membrane] + 2 H+ [Golgi membrane]. DGPP phosphatase (1-16:0, 2-18:1), Golgi membrane (EC 3.1.3.-, 3.1.3.4), encoded by LPP1 [YDR503C]. PMID 22345606. model.S(1640,1910) curated (PR #222)
- 13.5456 prot_standard [cytoplasm] + phosphatidate (1-16:0, 2-18:1) [Golgi membrane] + H+ [Golgi membrane] + ATP [Golgi membrane] -> ADP [Golgi membrane] + 1,2-diacylglycerol 3-diphosphate (1-16:0, 2-18:1) [Golgi membrane]. PA kinase (1-16:0, 2-18:1), Golgi membrane, no gene assigned. model.S(1640,2938) curated (PR #222)
- 13.5456 prot_standard [cytoplasm] + ADP [Golgi membrane] + 1,2-diacylglycerol 3-diphosphate (1-16:0, 2-18:1) [Golgi membrane] -> phosphatidate (1-16:0, 2-18:1) [Golgi membrane] + H+ [Golgi membrane] + ATP [Golgi membrane]. PA kinase (1-16:0, 2-18:1), Golgi membrane (reversible), no gene assigned. model.S(1640,2938) curated (PR #222)
- 0.0907612 prot_Q04396 [cytoplasm] + H2O [Golgi membrane] + 1,2-diacylglycerol 3-diphosphate (1-16:1, 2-18:1) [Golgi membrane] -> phosphate [Golgi membrane] + phosphatidate (1-16:1, 2-18:1) [Golgi membrane] + 2 H+ [Golgi membrane]. DGPP phosphatase (1-16:1, 2-18:1), Golgi membrane (EC 3.1.3.-, 3.1.3.4), encoded by LPP1 [YDR503C]. PMID 22345606. model.S(1640,1911) curated (PR #222)
- 13.5456 prot_standard [cytoplasm] + phosphatidate (1-16:1, 2-18:1) [Golgi membrane] + H+ [Golgi membrane] + ATP [Golgi membrane] -> ADP [Golgi membrane] + 1,2-diacylglycerol 3-diphosphate (1-16:1, 2-18:1) [Golgi membrane]. PA kinase (1-16:1, 2-18:1), Golgi membrane, no gene assigned. model.S(1640,2939) curated (PR #222)
- 13.5456 prot_standard [cytoplasm] + ADP [Golgi membrane] + 1,2-diacylglycerol 3-diphosphate (1-16:1, 2-18:1) [Golgi membrane] -> phosphatidate (1-16:1, 2-18:1) [Golgi membrane] + H+ [Golgi membrane] + ATP [Golgi membrane]. PA kinase (1-16:1, 2-18:1), Golgi membrane (reversible), no gene assigned. model.S(1640,2939) curated (PR #222)
- 0.0907612 prot_Q04396 [cytoplasm] + H2O [Golgi membrane] + 1,2-diacylglycerol 3-diphosphate (1-18:0, 2-18:1) [Golgi membrane] -> phosphate [Golgi membrane] + phosphatidate (1-18:0, 2-18:1) [Golgi membrane] + 2 H+ [Golgi membrane]. DGPP phosphatase (1-18:0, 2-18:1), Golgi membrane (EC 3.1.3.-, 3.1.3.4), encoded by LPP1 [YDR503C]. PMID 22345606. model.S(1640,1912) curated (PR #222)
- 13.5456 prot_standard [cytoplasm] + phosphatidate (1-18:0, 2-18:1) [Golgi membrane] + H+ [Golgi membrane] + ATP [Golgi membrane] -> ADP [Golgi membrane] + 1,2-diacylglycerol 3-diphosphate (1-18:0, 2-18:1) [Golgi membrane]. PA kinase (1-18:0, 2-18:1), Golgi membrane, no gene assigned. model.S(1640,2940) curated (PR #222)
- 13.5456 prot_standard [cytoplasm] + ADP [Golgi membrane] + 1,2-diacylglycerol 3-diphosphate (1-18:0, 2-18:1) [Golgi membrane] -> phosphatidate (1-18:0, 2-18:1) [Golgi membrane] + H+ [Golgi membrane] + ATP [Golgi membrane]. PA kinase (1-18:0, 2-18:1), Golgi membrane (reversible), no gene assigned. model.S(1640,2940) curated (PR #222)
- 0.0907612 prot_Q04396 [cytoplasm] + H2O [Golgi membrane] + 1,2-diacylglycerol 3-diphosphate (1-18:1, 2-18:1) [Golgi membrane] -> phosphate [Golgi membrane] + phosphatidate (1-18:1, 2-18:1) [Golgi membrane] + 2 H+ [Golgi membrane]. DGPP phosphatase (1-18:1, 2-18:1), Golgi membrane (EC 3.1.3.-, 3.1.3.4), encoded by LPP1 [YDR503C]. PMID 22345606. model.S(1640,1913) curated (PR #222)
- 13.5456 prot_standard [cytoplasm] + phosphatidate (1-18:1, 2-18:1) [Golgi membrane] + H+ [Golgi membrane] + ATP [Golgi membrane] -> ADP [Golgi membrane] + 1,2-diacylglycerol 3-diphosphate (1-18:1, 2-18:1) [Golgi membrane]. PA kinase (1-18:1, 2-18:1), Golgi membrane, no gene assigned. model.S(1640,2941) curated (PR #222)
- 13.5456 prot_standard [cytoplasm] + ADP [Golgi membrane] + 1,2-diacylglycerol 3-diphosphate (1-18:1, 2-18:1) [Golgi membrane] -> phosphatidate (1-18:1, 2-18:1) [Golgi membrane] + H+ [Golgi membrane] + ATP [Golgi membrane]. PA kinase (1-18:1, 2-18:1), Golgi membrane (reversible), no gene assigned. model.S(1640,2941) curated (PR #222)
- 0.0694201 prot_Q04458 + D-glyceraldehyde + H2O + NAD -> 2 H+ + NADH + D-Glycerate in the cytoplasm. D-Glyceraldehyde:NAD+ oxidoreductase (EC 1.2.1.3), encoded by HFD1 [YMR110C]. added after new annotation (PR #142)
- 0.0694201 prot_Q04458 + 2 H+ + NADH + D-Glycerate -> D-glyceraldehyde + H2O + NAD in the cytoplasm. D-Glyceraldehyde:NAD+ oxidoreductase (reversible) (EC 1.2.1.3), encoded by HFD1 [YMR110C]. added after new annotation (PR #142)